One subsystem of AGORA2 Escherichia coli BCE008 MS 13, a genome-scale metabolic model of Escherichia coli BCE008 MS 13, version 2.01: 4 reactions and 9 genes.

1. geranyl-diphosphate diphosphate-lyase [(3R)-linalool-forming]
   Geranyl diphosphate + H2O ⇌ (3R)-Linalool + Diphosphate  (cytosol)
   Genes: WP_000424181.1 or ECBCE008MS13_RS18380

2. geranial:NAD+ oxidoreductase
   H2O + NAD+ + trans-Citral ⇌ Geranic acid + 2 H+ + NADH  (cytosol)
   Genes: WP_001410637.1 or ECBCE008MS13_RS04545 or WP_000799956.1

3. 3-hydroxy-5-methylhex-4-enoyl-CoA:NAD+ oxidoreductase
   3-Hydroxy-5-methylhex-4-enoyl-CoA + NAD+ ⇌ 5-Methyl-3-oxo-4-hexenoyl-CoA + H+ + NADH  (cytosol)
   Genes: ECBCE008MS13_RS02220 or ECBCE008MS13_RS10800

4. 3-hydroxy-3-(4-methylpent-3-en-1-yl)glutaryl-CoA acetate-lyase
   3-Hydroxy-3-(4-methylpent-3-en-1-yl)glutaryl-CoA ⇌ 7-Methyl-3-oxo-6-octenoyl-CoA + Acetate  (cytosol)
   Genes: ECBCE008MS13_RS05555 or WP_000224714.1

Subsystem: Geraniol degradation